YK0002 (franciscozorrilla/melanie_screen_GEMs): Alternate Carbon Metabolism
Organism: an organism or community that the file does not name
83 reactions and 70 genes.
The model file names no subsystems; reactions are grouped by the subsystem or pathway that their identifiers have in BiGG, VMH, KEGG or MetaCyc, so a group may be only a fragment of its pathway.

1. S-Propane-1,2-diol facilitated transport (12PPDt)
   (S)-Propane-1,2-diol [extracellular space] ⇌ (S)-Propane-1,2-diol [cytosol]

2. Lacaldehyde reductase (S-propane-1,2-diol forming) (LCARS), EC 1.1.1.77
   H+ + L-Lactaldehyde + Nicotinamide adenine dinucleotide - reduced ⇌ (S)-Propane-1,2-diol + Nicotinamide adenine dinucleotide  (cytosol)
   Genes: NZ_CP030105_1_2712

3. 3-hydroxycinnamate hydroxylase (3HCINNMH), EC 1.14.13.127
   3-hydroxycinnamic acid + H+ + Nicotinamide adenine dinucleotide - reduced + O2 → 2,3-dihydroxicinnamic acid + H2O + Nicotinamide adenine dinucleotide  (cytosol)

4. 2,3-dihydroxycinnamate 1,2-dioxygenase (DHCINDO), EC 1.13.11.16
   2,3-dihydroxicinnamic acid + O2 → H+ + 2-hydroxy-6-ketononatrienedioate  (cytosol)

5. 2-hydroxy-6-ketononotrienedioate hydrolase (HKNTDH), EC 3.7.1.14
   H2O + 2-hydroxy-6-ketononatrienedioate → Fumarate + H+ + 2-Oxopent-4-enoate  (cytosol)

6. 2-oxopent-4-enoate hydratase (OP4ENH), EC 4.2.1.80
   H2O + 2-Oxopent-4-enoate → 4-Hydroxy-2-oxopentanoate  (cytosol)
   Genes: NZ_CP030105_1_2654

7. 5-dehydro-D-gluconate reductase (5DGLCNR), EC 1.1.1.69
   5-Dehydro-D-gluconate + H+ + Nicotinamide adenine dinucleotide phosphate - reduced ⇌ D-Gluconate + Nicotinamide adenine dinucleotide phosphate  (cytosol)
   Genes: NZ_CP030105_1_2513

8. Gluconokinase (GNK), EC 2.7.1.12
   ATP + D-Gluconate → 6-Phospho-D-gluconate + ADP + H+  (cytosol)
   Genes: NZ_CP030105_1_664

9. Arbutin 6-phosphate glucohydrolase (AB6PGH), EC 3.2.1.86
   Arbutin 6-phosphate + H2O → D-Glucose 6-phosphate + Hydroquinone  (cytosol)
   Genes: NZ_CP030105_1_1936 or NZ_CP030105_1_1937 or NZ_CP030105_1_2231

10. Phosphoglucomutase (PGMT), EC 5.4.2.5
   D-Glucose 1-phosphate ⇌ D-Glucose 6-phosphate  (cytosol)
   Genes: NZ_CP030105_1_2187 or NZ_CP030105_1_320

11. Alpha,alpha-trehalose-phosphate synthase (UDP-forming) (TRE6PS), EC 2.4.1.15
   D-Glucose 6-phosphate + UDPglucose → H+ + Alpha,alpha'-Trehalose 6-phosphate + UDP  (cytosol)

12. Trehalose-6-phosphate hydrolase (TRE6PH), EC 3.2.1.93
   H2O + Alpha,alpha'-Trehalose 6-phosphate → D-Glucose 6-phosphate + D-Glucose  (cytosol)
   Genes: NZ_CP030105_1_2831 or NZ_CP030105_1_2894

13. Trehalose-phosphatase (TRE6PP), EC 3.1.3.12
   H2O + Alpha,alpha'-Trehalose 6-phosphate → Phosphate + Trehalose  (cytosol)
   Genes: NZ_CP030105_1_2700

14. Maltose trehalose isomerase (MTI), EC 5.4.99.16
   Trehalose ⇌ Maltose  (cytosol)

15. N-acetylmuramate 6-phosphate hydrolase (ACM6PH), EC 4.2.1.126
   N-acetylmuramate 6-phosphate + H2O → N-Acetyl-D-glucosamine 6-phosphate + D-Lactate  (cytosol)
   Genes: NZ_CP030105_1_2521

16. N-acetylglucosamine-6-phosphate deacetylase (AGDC), EC 3.5.1.25
   N-Acetyl-D-glucosamine 6-phosphate + H2O → Acetate + D-Glucosamine 6-phosphate  (cytosol)
   Genes: NZ_CP030105_1_146

17. Glucosamine-6-phosphate deaminase (G6PDA), EC 3.5.99.6
   D-Glucosamine 6-phosphate + H2O → D-Fructose 6-phosphate + Ammonium  (cytosol)
   Genes: NZ_CP030105_1_2861

18. D-fructose 6-phosphate phosphatase (F6PP)
   D-Fructose 6-phosphate + H2O → D-Fructose + Phosphate  (cytosol)
   Genes: NZ_CP030105_1_12

19. Hexokinase (D-fructose:ATP) (HEX7), EC 2.7.1.4
   ATP + D-Fructose → ADP + D-Fructose 6-phosphate + H+  (cytosol)
   Genes: NZ_CP030105_1_2827

20. Mannitol-1-phosphate 5-dehydrogenase (M1PD), EC 1.1.1.17
   D-Mannitol 1-phosphate + Nicotinamide adenine dinucleotide ⇌ D-Fructose 6-phosphate + H+ + Nicotinamide adenine dinucleotide - reduced  (cytosol)
   Genes: NZ_CP030105_1_2869

21. Mannose-6-phosphate isomerase (MAN6PI), EC 5.3.1.8
   D-Mannose 6-phosphate ⇌ D-Fructose 6-phosphate  (cytosol)
   Genes: NZ_CP030105_1_1689

22. N-acetylmannosamine 6-phosphate epimerase (AMANAPEr), EC 5.1.3.9
   N-Acetyl-D-mannosamine 6-phosphate ⇌ N-Acetyl-D-glucosamine 6-phosphate  (cytosol)
   Genes: NZ_CP030105_1_2568

23. N-Acetylneuraminate lyase (ACNML), EC 4.1.3.3
   N-Acetylneuraminate → N-Acetyl-D-mannosamine + Pyruvate  (cytosol)
   Genes: NZ_CP030105_1_2567

24. N-acetyl-D-mannosamine kinase (AMANK), EC 2.7.1.60
   N-Acetyl-D-mannosamine + ATP → N-Acetyl-D-mannosamine 6-phosphate + ADP + H+  (cytosol)
   Genes: NZ_CP030105_1_256

25. Adenosine hydrolase (ADNUC), EC 3.2.2.8
   Adenosine + H2O → Adenine + D-Ribose  (cytosol)
   Genes: NZ_CP030105_1_2985

26. Ribokinase (RBK), EC 2.7.1.15
   ATP + D-Ribose → ADP + H+ + Alpha-D-Ribose 5-phosphate  (cytosol)
   Genes: NZ_CP030105_1_2648

27. Ribose 5-phosphate phosphatase (R5PP)
   H2O + Alpha-D-Ribose 5-phosphate → Phosphate + D-Ribose  (cytosol)
   Genes: NZ_CP030105_1_12

28. L-fucose isomerase (ARABDI), EC 5.3.1.3
   D Arabinose ⇌ D-Ribulose  (cytosol)
   Genes: NZ_CP030105_1_1612

29. L-arabinose isomerase (ARAI), EC 5.3.1.4
   L-Arabinose ⇌ L-Ribulose  (cytosol)
   Genes: NZ_CP030105_1_2554

30. L-ribulokinase (L-ribulose) (RBK_L1), EC 2.7.1.16
   ATP + L-Ribulose → ADP + H+ + L-Ribulose 5-phosphate  (cytosol)
   Genes: NZ_CP030105_1_2556

31. L-ribulose-phosphate 4-epimerase (RBP4E), EC 5.1.3.4
   L-Ribulose 5-phosphate ⇌ D-Xylulose 5-phosphate  (cytosol)
   Genes: NZ_CP030105_1_2555

32. 6-phospho-beta-glucosidase (BGLA1)
   H2O + 6pgg c → D-Glucose 6-phosphate + D-Glucose  (cytosol)
   Genes: NZ_CP030105_1_1937

33. Cytidine hydrolase (CYTDH), EC 3.2.2.8
   Cytidine + H2O → Cytosine + D-Ribose  (cytosol)
   Genes: NZ_CP030105_1_1786 or NZ_CP030105_1_1976 or NZ_CP030105_1_2985

34. Dihydroxyacetone phosphotransferase (DHAPT), EC 2.7.1.121
   Dihydroxyacetone + Phosphoenolpyruvate → Dihydroxyacetone phosphate + Pyruvate  (cytosol)
   Genes: NZ_CP030105_1_2811 and NZ_CP030105_1_2812

35. Glycerol-3-phosphate dehydrogenase (NADP) (G3PD2), EC 1.1.1.94
   Glycerol 3-phosphate + Nicotinamide adenine dinucleotide phosphate ⇌ Dihydroxyacetone phosphate + H+ + Nicotinamide adenine dinucleotide phosphate - reduced  (cytosol)
   Genes: NZ_CP030105_1_258

36. Rhamnulose-1-phosphate aldolase (RMPA), EC 4.1.2.19
   L-Rhamnulose 1-phosphate ⇌ Dihydroxyacetone phosphate + L-Lactaldehyde  (cytosol)
   Genes: NZ_CP030105_1_2588

37. Tagatose-bisphosphate aldolase (TGBPA), EC 4.1.2.40
   D-Tagatose 1,6-biphosphate ⇌ Dihydroxyacetone phosphate + Glyceraldehyde 3-phosphate  (cytosol)

38. 2,4-dihydroxyhept-2-ene-1,7-dioic acid aldolase (DHEDAA), EC 4.1.2.52
   2,4-Dihydroxyhept-2-enedioate → Pyruvate + Succinic semialdehyde  (cytosol)

39. Deoxyribokinase (DRBK), EC 2.7.1.15
   ATP + Deoxyribose → 2-Deoxy-D-ribose 5-phosphate + ADP + H+  (cytosol)
   Genes: NZ_CP030105_1_2648

40. Deoxyribose-phosphate aldolase (DRPA), EC 4.1.2.4
   2-Deoxy-D-ribose 5-phosphate → Acetaldehyde + Glyceraldehyde 3-phosphate  (cytosol)

41. Aldehyde dehydrogenase (acetaldehyde, NAD) (ALDD2x), EC 1.2.1.5
   Acetaldehyde + H2O + Nicotinamide adenine dinucleotide → Acetate + 2 H+ + Nicotinamide adenine dinucleotide - reduced  (cytosol)
   Genes: NZ_CP030105_1_2712

42. Fatty acid oxidation (Butanoyl-CoA ) (FAO4)
   Butanoyl-CoA + Flavin adenine dinucleotide oxidized + H2O + Nicotinamide adenine dinucleotide → Acetoacetyl-CoA + Flavin adenine dinucleotide reduced + H+ + Nicotinamide adenine dinucleotide - reduced  (cytosol)

43. Beta-fructofuranosidase (FFSD), EC 3.2.1.26
   H2O + Sucrose 6-phosphate → D-Fructose + D-Glucose 6-phosphate  (cytosol)
   Genes: NZ_CP030105_1_2829

44. Fructose-1-phosphate kinase (FRUK), EC 2.7.1.56
   ATP + D-Fructose 1-phosphate → ADP + D-Fructose 1,6-bisphosphate + H+  (cytosol)
   Genes: NZ_CP030105_1_1439

45. A-galactosidase (melibiose) (GALS3), EC 3.2.1.22
   H2O + Melibiose → D-Galactose + D-Glucose  (cytosol)
   Genes: NZ_CP030105_1_2499 or NZ_CP030105_1_2696

46. Galactokinase (GALKr), EC 2.7.1.6
   ATP + D-Galactose ⇌ ADP + Alpha-D-Galactose 1-phosphate + H+  (cytosol)
   Genes: NZ_CP030105_1_2496

47. UDPglucose--hexose-1-phosphate uridylyltransferase (UGLT), EC 2.7.7.12
   Alpha-D-Galactose 1-phosphate + UDPglucose ⇌ D-Glucose 1-phosphate + UDPgalactose  (cytosol)

48. UDPglucose 4-epimerase (UDPG4E), EC 5.1.3.2
   UDPglucose ⇌ UDPgalactose  (cytosol)
   Genes: NZ_CP030105_1_220 or NZ_CP030105_1_625

49. Galactitol-1-phosphate dehydrogenase (GLTPD), EC 1.1.1.251, 1.1.1.
   Galactitol 1-phosphate + Nicotinamide adenine dinucleotide ⇌ H+ + Nicotinamide adenine dinucleotide - reduced + D-Tagatose 6-phosphate  (cytosol)
   Genes: NZ_CP030105_1_1254 or NZ_CP030105_1_907

50. Phosphofructokinase (PFK_2), EC 2.7.1.56
   ATP + D-Tagatose 6-phosphate → ADP + H+ + D-Tagatose 1,6-biphosphate  (cytosol)
   Genes: NZ_CP030105_1_1290

51. Hydroxypyruvate reductase (NADH) (HPYRRx), EC 1.1.1.81
   H+ + Hydroxypyruvate + Nicotinamide adenine dinucleotide - reduced → (R)-Glycerate + Nicotinamide adenine dinucleotide  (cytosol)
   Genes: NZ_CP030105_1_1947 or NZ_CP030105_1_288

52. Hydroxypyruvate reductase (NADPH) (HPYRRy), EC 1.1.1.81
   H+ + Hydroxypyruvate + Nicotinamide adenine dinucleotide phosphate - reduced → (R)-Glycerate + Nicotinamide adenine dinucleotide phosphate  (cytosol)
   Genes: NZ_CP030105_1_1947

53. L-idonate 5-dehydrogenase (IDOND), EC 1.1.1.366
   5-Dehydro-D-gluconate + H+ + Nicotinamide adenine dinucleotide - reduced ⇌ L-Idonate + Nicotinamide adenine dinucleotide  (cytosol)
   Genes: NZ_CP030105_1_1254

54. L-indonate 5-dehydrogenase (NADP) (IDOND2), EC 1.1.1.264
   5-Dehydro-D-gluconate + H+ + Nicotinamide adenine dinucleotide phosphate - reduced → L-Idonate + Nicotinamide adenine dinucleotide phosphate  (cytosol)
   Genes: NZ_CP030105_1_1254

55. Ketoinositol reductase (INOSR)
   Myo-Inositol + Nicotinamide adenine dinucleotide phosphate ⇌ H+ + Nicotinamide adenine dinucleotide phosphate - reduced + 2-Inosose  (cytosol)
   Genes: NZ_CP030105_1_569

56. B-galactosidase (LACZ), EC 3.2.1.23
   H2O + Lactose → D-Galactose + D-Glucose  (cytosol)
   Genes: NZ_CP030105_1_2484 or NZ_CP030105_1_2497

57. B-galactosidase (LACZpp), EC 3.2.1.23
   H2O + Lactose → D-Galactose + D-Glucose  (periplasm)

58. 2-O-alpha-mannosyl-6-phosphate-D-glycerate hydrolase (MANPGH), EC 3.2.1.170
   H2O + 2(alpha-D-Mannosyl-6-phosphate)-D-glycerate → (R)-Glycerate + D-Mannose 6-phosphate  (cytosol)
   Genes: NZ_CP030105_1_2310

59. Mannose 6-phosphate phosphatase (MN6PP)
   H2O + D-Mannose 6-phosphate → D-Mannose + Phosphate  (cytosol)
   Genes: NZ_CP030105_1_12 or NZ_CP030105_1_1562

60. Hexokinase (D-mannose:ATP) (HEX4), EC 2.7.1.7
   ATP + D-Mannose → ADP + H+ + D-Mannose 6-phosphate  (cytosol)

61. Phosphomannomutase (PMANM), EC 5.4.2.8
   D-Mannose 1-phosphate ⇌ D-Mannose 6-phosphate  (cytosol)
   Genes: NZ_CP030105_1_272

62. Maltodextrin glucosidase (maltoheptaose) (MLTG5), EC 3.2.1.20
   H2O + Maltoheptaose → D-Glucose + Maltohexaose  (cytosol)
   Genes: NZ_CP030105_1_1645 or NZ_CP030105_1_2696

63. Maltodextrin glucosidase (maltohexaose) (MLTG4), EC 3.2.1.20
   H2O + Maltohexaose → D-Glucose + Maltopentaose  (cytosol)
   Genes: NZ_CP030105_1_1645 or NZ_CP030105_1_2696

64. Maltodextrin glucosidase (maltopentaose) (MLTG3), EC 3.2.1.74
   H2O + Maltopentaose → D-Glucose + Maltotetraose  (cytosol)
   Genes: NZ_CP030105_1_1645 or NZ_CP030105_1_2696

65. Maltodextrin glucosidase (maltotetraose) (MLTG2)
   H2O + Maltotetraose → D-Glucose + Maltotriose  (cytosol)
   Genes: NZ_CP030105_1_1645 or NZ_CP030105_1_1917 or NZ_CP030105_1_2696

66. Maltodextrin glucosidase (maltotriose) (MLTG1), EC 3.2.1.20
   H2O + Maltotriose → D-Glucose + Maltose  (cytosol)
   Genes: NZ_CP030105_1_1645 or NZ_CP030105_1_1917 or NZ_CP030105_1_2696

67. 2-Oxobutanoate formate lyase (OBTFL), EC 2.3.1.54
   2-Oxobutanoate + Coenzyme A → Formate + Propanoyl-CoA  (cytosol)
   Genes: NZ_CP030105_1_1791 or NZ_CP030105_1_2376 or NZ_CP030105_1_2377 or (NZ_CP030105_1_1791 and NZ_CP030105_1_1793) or (NZ_CP030105_1_2376 and NZ_CP030105_1_2377)

68. Phosphate acetyltransferase (PTA2), EC 2.3.1.8
   Phosphate + Propanoyl-CoA → Coenzyme A + Propanoyl phosphate  (cytosol)
   Genes: NZ_CP030105_1_308

69. Propionate kinase (PPAKr), EC 2.7.2.15
   ADP + Propanoyl phosphate ⇌ ATP + Propionate (n-C3:0)  (cytosol)
   Genes: NZ_CP030105_1_2934

70. Acetate-CoA ligase (ADP-forming) (ACCOAL), EC 6.2.1.13
   ATP + Coenzyme A + Propionate (n-C3:0) → ADP + Phosphate + Propanoyl-CoA  (cytosol)

71. Phosphoglycolate phosphatase (PGLYCP), EC 3.1.3.18
   2-Phosphoglycolate + H2O → Glycolate + Phosphate  (cytosol)
   Genes: NZ_CP030105_1_1319 or NZ_CP030105_1_2187 or NZ_CP030105_1_2544 or NZ_CP030105_1_362

72. Glycolate oxidase (GLYCTO2)
   Glycolate + Ubiquinone-8 → Glyoxylate + Ubiquinol-8  (cytosol)
   Genes: NZ_CP030105_1_2916

73. Glycolate oxidase (GLYCTO3)
   Glycolate + Menaquinone 8 → Glyoxylate + Menaquinol 8  (cytosol)
   Genes: NZ_CP030105_1_2916

74. Glycolate oxidase (GLYCTO4)
   2-Demethylmenaquinone 8 + Glycolate → 2-Demethylmenaquinol 8 + Glyoxylate  (cytosol)
   Genes: NZ_CP030105_1_2916

75. L-rhamnose isomerase (RMI), EC 5.3.1.14
   L-Rhamnose ⇌ L-Rhamnulose  (cytosol)
   Genes: NZ_CP030105_1_2589

76. Rhamnulokinase (RMK), EC 2.7.1.5
   ATP + L-Rhamnulose → ADP + H+ + L-Rhamnulose 1-phosphate  (cytosol)
   Genes: NZ_CP030105_1_2591

77. Sucrose hydrolyzing enzyme (SUCR), EC 3.2.1.48
   H2O + Sucrose → D-Fructose + D-Glucose  (cytosol)
   Genes: NZ_CP030105_1_1645 or NZ_CP030105_1_2829

78. L(+)-tartrate dehydratase (TARTD), EC 4.2.1.32
   L-tartrate → H2O + Oxaloacetate  (cytosol)
   Genes: NZ_CP030105_1_533 or (NZ_CP030105_1_533 and NZ_CP030105_1_534)

79. Uridine hydrolase (URIH), EC 3.2.2.3
   H2O + Uridine → D-Ribose + Uracil  (cytosol)
   Genes: NZ_CP030105_1_1786 or NZ_CP030105_1_1976 or NZ_CP030105_1_2985

80. Xylose isomerase (XYLI1), EC 5.3.1.5
   D-Xylose ⇌ D-Xylulose  (cytosol)

81. Xylulokinase (XYLK), EC 2.7.1.17
   ATP + D-Xylulose → ADP + H+ + D-Xylulose 5-phosphate  (cytosol)

82. Glycerol-3-phosphatase (G3PT), EC 3.1.3.21
   Glycerol 3-phosphate + H2O → Glycerol + Phosphate  (cytosol)
   Genes: NZ_CP030105_1_12

83. Glycerol kinase (GLYK), EC 2.7.1.30
   ATP + Glycerol → ADP + Glycerol 3-phosphate + H+  (cytosol)
   Genes: NZ_CP030105_1_2991 or NZ_CP030105_1_331

Genes: NZ_CP030105_1_2513, NZ_CP030105_1_1936, NZ_CP030105_1_1937, NZ_CP030105_1_2231, NZ_CP030105_1_2521, NZ_CP030105_1_2567, NZ_CP030105_1_2985, NZ_CP030105_1_146, NZ_CP030105_1_2712, NZ_CP030105_1_2568, NZ_CP030105_1_256, NZ_CP030105_1_1612, NZ_CP030105_1_2554, NZ_CP030105_1_1786, NZ_CP030105_1_1976, NZ_CP030105_1_2811, NZ_CP030105_1_2812, NZ_CP030105_1_2648, NZ_CP030105_1_12, NZ_CP030105_1_2829, NZ_CP030105_1_1439, NZ_CP030105_1_258, NZ_CP030105_1_2861, NZ_CP030105_1_2496, NZ_CP030105_1_2499, NZ_CP030105_1_2696, NZ_CP030105_1_1254, NZ_CP030105_1_907, NZ_CP030105_1_2916, NZ_CP030105_1_2991, NZ_CP030105_1_331, NZ_CP030105_1_664, NZ_CP030105_1_2827, NZ_CP030105_1_1947, NZ_CP030105_1_288, NZ_CP030105_1_569, NZ_CP030105_1_2484, NZ_CP030105_1_2497, NZ_CP030105_1_2869, NZ_CP030105_1_1689, NZ_CP030105_1_2310, NZ_CP030105_1_1645, NZ_CP030105_1_1917, NZ_CP030105_1_1562, NZ_CP030105_1_1791, NZ_CP030105_1_2376, NZ_CP030105_1_2377, NZ_CP030105_1_1793, NZ_CP030105_1_2654, NZ_CP030105_1_1290, NZ_CP030105_1_1319, NZ_CP030105_1_2187, NZ_CP030105_1_2544, NZ_CP030105_1_362, NZ_CP030105_1_320, NZ_CP030105_1_272, NZ_CP030105_1_2934, NZ_CP030105_1_308, NZ_CP030105_1_2556, NZ_CP030105_1_2555, NZ_CP030105_1_2589, NZ_CP030105_1_2591, NZ_CP030105_1_2588, NZ_CP030105_1_533, NZ_CP030105_1_534, NZ_CP030105_1_2831, NZ_CP030105_1_2894, NZ_CP030105_1_2700, NZ_CP030105_1_220, NZ_CP030105_1_625